AGORA2 Streptococcus pneumoniae NP141: Glycerophospholipid metabolism
Organism: Streptococcus pneumoniae NP141
123 reactions and 15 genes.

1. 14-methyl-hexa-decanoyl-ACP[acyl-carrier-protein] transferase, EC 2.3.1.180
   14-methyl-hexa-decanoyl-ACP + Coenzyme A <-> acyl carrier protein + fa12coa,Anteiso-C17:0 CoA Anteisoheptadecanoyl-CoA  (cytosol)
   Genes: CN74_RS08110

2. 2-methylbutanoyl-CoA[acyl-carrier-protein] transferase, EC 2.3.1.180
   2-methylbutanoyl-CoA(4-) + acyl carrier protein <-> 2-methylbutanoyl-ACP,2-methylbutyryl-ACP + Coenzyme A  (cytosol)
   Genes: CN74_RS08110

3. 12-methyl-tetra-decanoyl-ACP[acyl-carrier-protein] transferase, EC 2.3.1.180
   12-methyl-tetra-decanoyl-ACP + Coenzyme A <-> acyl carrier protein + fa4coa,Anteiso-C15:0 CoA Anteisopentadecanoyl-CoA  (cytosol)
   Genes: CN74_RS08110

4. 2-methylpropionyl-CoA[acyl-carrier-protein] transferase, EC 2.3.1.180
   acyl carrier protein + isobutyryl-CoA(4-) <-> 2-methylpropionyl-ACP,isobutyryl-ACP + Coenzyme A  (cytosol)
   Genes: CN74_RS08110

5. 14-methyl-pentadecanoyl-ACP[acyl-carrier-protein] transferase, EC 2.3.1.180
   14-methyl-pentadecanoyl-ACP + Coenzyme A <-> acyl carrier protein + fa6coa,Iso-C16:0 CoA Isohexadecanoyl-CoA  (cytosol)
   Genes: CN74_RS08110

6. 15-methyl-hexa-decanoyl-ACP[acyl-carrier-protein] transferase, EC 2.3.1.180
   15-methyl-hexa-decanoyl-ACP + Coenzyme A <-> acyl carrier protein + fa11coa, Iso-C17:0 CoA Isoheptadecanoyl-CoA  (cytosol)
   Genes: CN74_RS08110

7. 13-methyl-tetra-decanoyl-ACP[acyl-carrier-protein] transferase, EC 2.3.1.180
   13-methyl-tetra-decanoyl-ACP + Coenzyme A <-> acyl carrier protein + fa3coa,Iso-C15:0 CoA Isopentadecanoyl-CoA  (cytosol)
   Genes: CN74_RS08110

8. 12-methyl-tridecanoyl-ACP[acyl-carrier-protein] transferase, EC 2.3.1.180
   12-methyl-tridecanoyl-ACP + Coenzyme A <-> acyl carrier protein + fa1coa,Iso-C14:0 CoA Isotetradecanoyl-CoA  (cytosol)
   Genes: CN74_RS08110

9. 3-methylbutanoyl-CoA[acyl-carrier-protein] transferase, EC 2.3.1.180
   acyl carrier protein + Isovaleryl-CoA <-> 3-methylbutanoyl-ACP,isovaleryl-ACP + Coenzyme A  (cytosol)
   Genes: CN74_RS08110

10. hexadecanoyl-ACP[acyl-carrier-protein] transferase, EC 2.3.1.180
   Coenzyme A + Palmitoyl-ACP (n-C16:0ACP) <-> acyl carrier protein + Palmitoyl-CoA (n-C16:0CoA)  (cytosol)
   Genes: CN74_RS08110

11. stearyl-ACP[acyl-carrier-protein] transferase, EC 2.3.1.180
   Coenzyme A + Octadecanoyl-ACP (n-C18:0ACP) <-> acyl carrier protein + Stearoyl-CoA (n-C18:0CoA)  (cytosol)
   Genes: CN74_RS08110

12. tetradecanoyl-ACP[acyl-carrier-protein] transferase, EC 2.3.1.180
   Coenzyme A + Myristoyl-ACP (n-C14:0ACP) <-> acyl carrier protein + Tetradecanoyl-CoA (n-C14:0CoA)  (cytosol)
   Genes: CN74_RS08110

13. myristoyl-1-acylglycerol-3-phosphate O-acyltransferase, EC 2.3.1.51
   1-tetradecanoyl-sn-glycerol 3-phosphate + Tetradecanoyl-CoA (n-C14:0CoA) -> Coenzyme A + 1,2-ditetradecanoyl-sn-glycerol 3-phosphate  (cytosol)
   Genes: CN74_RS10615

14. CDP-diacylglycerol synthetase (n-C14:0), EC 2.7.7.41
   CTP + proton + 1,2-ditetradecanoyl-sn-glycerol 3-phosphate -> CDP-1,2-ditetradecanoylglycerol + Diphosphate  (cytosol)
   Genes: CN74_RS04375

15. Phosphatidylglycerol synthase (n-C14:0), EC 2.7.8.5
   CDP-1,2-ditetradecanoylglycerol + Glycerol 3-phosphate -> CMP + proton + Phosphatidylglycerophosphate (ditetradecanoyl, n-C14:0)  (cytosol)
   Genes: CN74_RS13335

16. phosphatidylglycerol phosphate phosphatase (n-C14:0), EC 3.1.3.27
   Water + Phosphatidylglycerophosphate (ditetradecanoyl, n-C14:0) -> Phosphatidylglycerol (ditetradecanoyl, n-C14:0) + hydrogenphosphate  (cytosol)
   Genes: CN74_RS12030

17. myristoyl-cardiolipin synthase, EC 2.7.8.-
   2 Phosphatidylglycerol (ditetradecanoyl, n-C14:0) <-> cardiolipin (tetratetradecanoyl, n-C14:0) + Glycerol  (cytosol)
   Genes: CN74_RS04065

18. palmitoyl-cardiolipin synthase, EC 2.7.8.-
   2 Phosphatidylglycerol (dihexadecanoyl, n-C16:0) <-> cardiolipin (tetrahexadecanoyl, n-C16:0) + Glycerol  (cytosol)
   Genes: CN74_RS04065

19. stearoyl-cardiolipin synthase, EC 2.7.8.-
   2 Phosphatidylglycerol (dioctadecanoyl, n-C18:0) <-> cardiolipin (tetraoctadecanoyl, n-C18:0) + Glycerol  (cytosol)
   Genes: CN74_RS04065

20. anteisopentadecanoyl-cardiolipin synthase, EC 2.7.8.-
   2 Phosphatidylglycerol (12-methyl-tetradecanoyl, anteiso-C15) <-> cardiolipin (12-methyl-tetradecanoyl, anteiso-C15) + Glycerol  (cytosol)
   Genes: CN74_RS04065

21. anteisoheptadecanoyl-cardiolipin synthase, EC 2.7.8.-
   2 Phosphatidylglycerol (14-methyl-hexadecanoyl, anteiso-C17) <-> cardiolipin (14-methyl-hexadecanoyl, anteiso-C17) + Glycerol  (cytosol)
   Genes: CN74_RS04065

22. isotetradecanoyl-cardiolipin synthase, EC 2.7.8.-
   2 Phosphatidylglycerol (12-methyltridecanoyl, iso-C14) <-> cardiolipin (12-methyl-tridecanoyl, iso-C14) + Glycerol  (cytosol)
   Genes: CN74_RS04065

23. isopentadecanoyl-cardiolipin synthase, EC 2.7.8.-
   2 Phosphatidylglycerol (13-methyltetradecanoyl, iso-C15) <-> cardiolipin (13-methyl-tetradecanoyl, iso-C15) + Glycerol  (cytosol)
   Genes: CN74_RS04065

24. isohexadecanoyl-cardiolipin synthase, EC 2.7.8.-
   2 Phosphatidylglycerol (14-methylpentadecanoyl, iso-C16) <-> cardiolipin (14-methyl-pentadecanoyl, iso-C16) + Glycerol  (cytosol)
   Genes: CN74_RS04065

25. isoheptadecanoyl-cardiolipin synthase, EC 2.7.8.-
   2 Phosphatidylglycerol (15-methyl-hexadecanoyl, iso-C17) <-> cardiolipin (15-methyl-hexadecanoyl, iso-C17) + Glycerol  (cytosol)
   Genes: CN74_RS04065

26. Glycerol dehydrogenase, EC 1.1.1.6
   Glycerol + Nicotinamide adenine dinucleotide -> glycerone + proton + Nicotinamide adenine dinucleotide - reduced  (cytosol)
   Genes: CN74_RS04335

27. Glycerol Kinase, EC 2.7.1.30
   ATP + Glycerol -> ADP + Glycerol 3-phosphate + proton  (cytosol)
   Genes: CN74_RS13145

28. glycerol-3-phosphate acyltransferase (C12:0), EC 2.3.1.15
   Dodecanoyl-ACP (n-C12:0ACP) + Glycerol 3-phosphate -> 1-acyl-sn-glycerol 3-phosphate(2-) + acyl carrier protein  (cytosol)
   Genes: CN74_RS03360 and CN74_RS08585

29. 1-tetradecanoyl-sn-glycerol 3-phosphate O-acyltransferase (n-C12:0), EC 2.3.1.51
   1-acyl-sn-glycerol 3-phosphate(2-) + Dodecanoyl-ACP (n-C12:0ACP) -> acyl carrier protein + 1,2-didodecanoyl-sn-glycerol 3-phosphate  (cytosol)
   Genes: CN74_RS10615

30. CDP-diacylglycerol synthetase (n-C12:0), EC 2.7.7.41
   CTP + proton + 1,2-didodecanoyl-sn-glycerol 3-phosphate -> CDP-1,2-didodecanoylglycerol + Diphosphate  (cytosol)
   Genes: CN74_RS04375

31. Phosphatidylglycerol synthase (n-C12:0), EC 2.7.8.5
   CDP-1,2-didodecanoylglycerol + Glycerol 3-phosphate -> CMP + proton + Phosphatidylglycerophosphate (didodecanoyl, n-C12:0)  (cytosol)
   Genes: CN74_RS13335

32. phosphatidylglycerol phosphate phosphatase (n-C14:0), EC 3.1.3.27
   Water + Phosphatidylglycerophosphate (didodecanoyl, n-C12:0) -> Phosphatidylglycerol (didodecanoyl, n-C12:0) + hydrogenphosphate  (cytosol)
   Genes: CN74_RS12030

33. glycerol-3-phosphate acyltransferase (C14:0), EC 2.3.1.15
   Glycerol 3-phosphate + Myristoyl-ACP (n-C14:0ACP) -> 1-tetradecanoyl-sn-glycerol 3-phosphate + acyl carrier protein  (cytosol)
   Genes: CN74_RS03360 and CN74_RS08585

34. 1-tetradecanoyl-sn-glycerol 3-phosphate O-acyltransferase (n-C14:0), EC 2.3.1.51
   1-tetradecanoyl-sn-glycerol 3-phosphate + Myristoyl-ACP (n-C14:0ACP) -> acyl carrier protein + 1,2-ditetradecanoyl-sn-glycerol 3-phosphate  (cytosol)
   Genes: CN74_RS10615

35. glycerol-3-phosphate acyltransferase (C14:1), EC 2.3.1.15
   Glycerol 3-phosphate + cis-tetradec-7-enoyl-[acyl-carrier protein] (n-C14:1) -> 1-tetradec-7-enoyl-sn-glycerol 3-phosphate + acyl carrier protein  (cytosol)
   Genes: CN74_RS03360 and CN74_RS08585

36. 1-tetradec-7-enoyl-sn-glycerol 3-phosphate O-acyltransferase (n-C14:1), EC 2.3.1.51
   1-tetradec-7-enoyl-sn-glycerol 3-phosphate + cis-tetradec-7-enoyl-[acyl-carrier protein] (n-C14:1) -> acyl carrier protein + 1,2-ditetradec-7-enoyl-sn-glycerol 3-phosphate  (cytosol)
   Genes: CN74_RS10615

37. CDP-diacylglycerol synthetase (n-C14:1), EC 2.7.7.41
   CTP + proton + 1,2-ditetradec-7-enoyl-sn-glycerol 3-phosphate -> CDP-1,2-ditetradec-7-enoylglycerol + Diphosphate  (cytosol)
   Genes: CN74_RS04375

38. Phosphatidylglycerol synthase (n-C14:1), EC 2.7.8.5
   CDP-1,2-ditetradec-7-enoylglycerol + Glycerol 3-phosphate -> CMP + proton + Phosphatidylglycerophosphate (ditetradec-7-enoyl, n-C14:1)  (cytosol)
   Genes: CN74_RS13335

39. phosphatidylglycerol phosphate phosphatase (n-C14:1), EC 3.1.3.27
   Water + Phosphatidylglycerophosphate (ditetradec-7-enoyl, n-C14:1) -> Phosphatidylglycerol (ditetradec-7-enoyl, n-C14:1) + hydrogenphosphate  (cytosol)
   Genes: CN74_RS12030

40. glycerol-3-phosphate acyltransferase (C16:0), EC 2.3.1.15
   Glycerol 3-phosphate + Palmitoyl-ACP (n-C16:0ACP) -> 1-hexadecanoyl-sn-glycerol 3-phosphate + acyl carrier protein  (cytosol)
   Genes: CN74_RS03360 and CN74_RS08585

41. palmitoyl-1-acylglycerol-3-phosphate O-acyltransferase, EC 2.3.1.51
   1-hexadecanoyl-sn-glycerol 3-phosphate + Palmitoyl-CoA (n-C16:0CoA) -> Coenzyme A + 1,2-dihexadecanoyl-sn-glycerol 3-phosphate  (cytosol)
   Genes: CN74_RS10615

42. CDP-diacylglycerol synthetase (n-C16:0), EC 2.7.7.41
   CTP + proton + 1,2-dihexadecanoyl-sn-glycerol 3-phosphate -> CDP-1,2-dihexadecanoylglycerol + Diphosphate  (cytosol)
   Genes: CN74_RS04375

43. Phosphatidylglycerol synthase (n-C16:0), EC 2.7.8.5
   CDP-1,2-dihexadecanoylglycerol + Glycerol 3-phosphate -> CMP + proton + Phosphatidylglycerophosphate (dihexadecanoyl, n-C16:0)  (cytosol)
   Genes: CN74_RS13335

44. phosphatidylglycerol phosphate phosphatase (n-C16:0), EC 3.1.3.27
   Water + Phosphatidylglycerophosphate (dihexadecanoyl, n-C16:0) -> Phosphatidylglycerol (dihexadecanoyl, n-C16:0) + hydrogenphosphate  (cytosol)
   Genes: CN74_RS12030

45. 1-hexadecanoyl-sn-glycerol 3-phosphate O-acyltransferase (n-C16:0), EC 2.3.1.51
   1-hexadecanoyl-sn-glycerol 3-phosphate + Palmitoyl-ACP (n-C16:0ACP) -> acyl carrier protein + 1,2-dihexadecanoyl-sn-glycerol 3-phosphate  (cytosol)
   Genes: CN74_RS10615

46. glycerol-3-phosphate acyltransferase (C16:1), EC 2.3.1.15
   Glycerol 3-phosphate + cis-hexadec-9-enoyl-[acyl-carrier protein] (n-C16:1) -> 1-hexadec-9-enoyl-sn-glycerol 3-phosphate + acyl carrier protein  (cytosol)
   Genes: CN74_RS08585 and CN74_RS03360

47. 1-hexadec-7-enoyl-sn-glycerol 3-phosphate O-acyltransferase (n-C16:1), EC 2.3.1.51
   1-hexadec-9-enoyl-sn-glycerol 3-phosphate + cis-hexadec-9-enoyl-[acyl-carrier protein] (n-C16:1) -> acyl carrier protein + 1,2-dihexadec-9-enoyl-sn-glycerol 3-phosphate  (cytosol)
   Genes: CN74_RS10615

48. CDP-diacylglycerol synthetase (n-C16:1), EC 2.7.7.41
   CTP + proton + 1,2-dihexadec-9-enoyl-sn-glycerol 3-phosphate -> CDP-1,2-dihexadec-9-enoylglycerol + Diphosphate  (cytosol)
   Genes: CN74_RS04375

49. Phosphatidylglycerol synthase (n-C16:1), EC 2.7.8.5
   CDP-1,2-dihexadec-9-enoylglycerol + Glycerol 3-phosphate -> CMP + proton + Phosphatidylglycerophosphate (dihexadec-9-enoyl, n-C16:1)  (cytosol)
   Genes: CN74_RS13335

50. phosphatidylglycerol phosphate phosphatase (n-C16:1), EC 3.1.3.27
   Water + Phosphatidylglycerophosphate (dihexadec-9-enoyl, n-C16:1) -> Phosphatidylglycerol (dihexadec-9-enoyl, n-C16:1) + hydrogenphosphate  (cytosol)
   Genes: CN74_RS12030

51. glycerol-3-phosphate acyltransferase (C18:0), EC 2.3.1.15
   Glycerol 3-phosphate + Octadecanoyl-ACP (n-C18:0ACP) -> 1-octadecanoyl-sn-glycerol 3-phosphate + acyl carrier protein  (cytosol)
   Genes: CN74_RS03360 and CN74_RS08585

52. stearoyl-1-acylglycerol-3-phosphate O-acyltransferase, EC 2.3.1.51
   1-octadecanoyl-sn-glycerol 3-phosphate + Stearoyl-CoA (n-C18:0CoA) -> Coenzyme A + 1,2-dioctadecanoyl-sn-glycerol 3-phosphate  (cytosol)
   Genes: CN74_RS10615

53. CDP-diacylglycerol synthetase (n-C18:0), EC 2.7.7.41
   CTP + proton + 1,2-dioctadecanoyl-sn-glycerol 3-phosphate -> CDP-1,2-dioctadecanoylglycerol + Diphosphate  (cytosol)
   Genes: CN74_RS04375

54. Phosphatidylglycerol synthase (n-C18:0), EC 2.7.8.5
   CDP-1,2-dioctadecanoylglycerol + Glycerol 3-phosphate -> CMP + proton + Phosphatidylglycerophosphate (dioctadecanoyl, n-C18:0)  (cytosol)
   Genes: CN74_RS13335

55. phosphatidylglycerol phosphate phosphatase (n-C18:0), EC 3.1.3.27
   Water + Phosphatidylglycerophosphate (dioctadecanoyl, n-C18:0) -> Phosphatidylglycerol (dioctadecanoyl, n-C18:0) + hydrogenphosphate  (cytosol)
   Genes: CN74_RS12030

56. Phosphatidylserine syntase (n-C18:0), EC 2.7.8.8
   CDP-1,2-dioctadecanoylglycerol + L-serine -> CMP + proton + phosphatidylserine (dioctadecanoyl, n-C18:0)  (cytosol)

57. Phosphatidylserine decarboxylase (n-C18:0), EC 4.1.1.65
   proton + phosphatidylserine (dioctadecanoyl, n-C18:0) -> Carbon dioxide + phosphatidylethanolamine (dioctadecanoyl, n-C18:0)  (cytosol)

58. Phosphatidate phosphatase (n-C18:0), EC 3.1.3.4
   Water + 1,2-dioctadecanoyl-sn-glycerol 3-phosphate -> 1,2-Diacyl-sn-glycerol (dioctadecanoyl, n-C18:0) + hydrogenphosphate  (cytosol)

59. diacylglycerol kinase (n-C18:0), EC 2.7.1.107
   1,2-Diacyl-sn-glycerol (dioctadecanoyl, n-C18:0) + ATP -> ADP + proton + 1,2-dioctadecanoyl-sn-glycerol 3-phosphate  (cytosol)
   Genes: CN74_RS09175

60. 1-octadecanoyl-sn-glycerol 3-phosphate O-acyltransferase (n-C18:0), EC 2.3.1.51
   1-octadecanoyl-sn-glycerol 3-phosphate + Octadecanoyl-ACP (n-C18:0ACP) -> acyl carrier protein + 1,2-dioctadecanoyl-sn-glycerol 3-phosphate  (cytosol)
   Genes: CN74_RS10615

61. glycerol-3-phosphate acyltransferase (C18:1), EC 2.3.1.15
   Glycerol 3-phosphate + cis-octadec-11-enoyl-[acyl-carrier protein] (n-C18:1) -> 1-octadec-11-enoyl-sn-glycerol 3-phosphate + acyl carrier protein  (cytosol)
   Genes: CN74_RS08585 and CN74_RS03360

62. 1-octadec-7-enoyl-sn-glycerol 3-phosphate O-acyltransferase (n-C18:1), EC 2.3.1.51
   1-octadec-11-enoyl-sn-glycerol 3-phosphate + cis-octadec-11-enoyl-[acyl-carrier protein] (n-C18:1) -> acyl carrier protein + 1,2-dioctadec-11-enoyl-sn-glycerol 3-phosphate  (cytosol)
   Genes: CN74_RS10615

63. CDP-diacylglycerol synthetase (n-C18:1), EC 2.7.7.41
   CTP + proton + 1,2-dioctadec-11-enoyl-sn-glycerol 3-phosphate -> CDP-1,2-dioctadec-11-enoylglycerol + Diphosphate  (cytosol)
   Genes: CN74_RS04375

64. Phosphatidylglycerol synthase (n-C18:1), EC 2.7.8.5
   CDP-1,2-dioctadec-11-enoylglycerol + Glycerol 3-phosphate -> CMP + proton + Phosphatidylglycerophosphate (dioctadec-11-enoyl, n-C18:1)  (cytosol)
   Genes: CN74_RS13335

65. phosphatidylglycerol phosphate phosphatase (n-C18:1), EC 3.1.3.27
   Water + Phosphatidylglycerophosphate (dioctadec-11-enoyl, n-C18:1) -> Phosphatidylglycerol (dioctadec-11-enoyl, n-C18:1) + hydrogenphosphate  (cytosol)
   Genes: CN74_RS12030

66. anteisopentadecanoyl-glycerol-3-phosphate O-acyltransferase, EC 2.3.1.15
   fa4coa,Anteiso-C15:0 CoA Anteisopentadecanoyl-CoA + Glycerol 3-phosphate + proton -> 1-anteisopentadecanoyl-sn-glycerol 3-phosphate (12-methyl-tetradecanoyl, anteiso-C15) + Coenzyme A  (cytosol)
   Genes: CN74_RS08585 and CN74_RS03360

67. anteisopentadecanoyl-1-acylglycerol-3-phosphate O-acyltransferase, EC 2.3.1.51
   1-anteisopentadecanoyl-sn-glycerol 3-phosphate (12-methyl-tetradecanoyl, anteiso-C15) + fa4coa,Anteiso-C15:0 CoA Anteisopentadecanoyl-CoA -> Coenzyme A + proton + 1,2-dianteisopentadecanoyl-sn-glycerol 3-phosphate (12-methyl-tetradecanoyl, anteiso-C15)  (cytosol)
   Genes: CN74_RS10615

68. anteisopentadecanoyl-phosphatidate cytidylyltransferase, EC 2.7.7.41
   CTP + proton + 1,2-dianteisopentadecanoyl-sn-glycerol 3-phosphate (12-methyl-tetradecanoyl, anteiso-C15) -> CDP-1,2-dianteisopentadecanoylglycerol (12-methyl-tetradecanoyl, anteiso-C15) + Diphosphate  (cytosol)
   Genes: CN74_RS04375

69. anteisopentadecanoyl-CDPdiacylglycerolsn-glycerol-3-phosphate 3-phosphatidyltransferase, EC 2.7.8.5
   CDP-1,2-dianteisopentadecanoylglycerol (12-methyl-tetradecanoyl, anteiso-C15) + Glycerol 3-phosphate -> CMP + proton + Phosphatidylglycerophosphate (12-methyl-tetradecanoyl, anteiso-C15)  (cytosol)
   Genes: CN74_RS13335

70. anteisopentadecanoyl-Phosphatidylglycerophosphate phosphohydrolase, EC 3.1.3.27
   Water + Phosphatidylglycerophosphate (12-methyl-tetradecanoyl, anteiso-C15) -> Phosphatidylglycerol (12-methyl-tetradecanoyl, anteiso-C15) + hydrogenphosphate  (cytosol)
   Genes: CN74_RS12030

71. anteisoheptadecanoyl-glycerol-3-phosphate O-acyltransferase, EC 2.3.1.15
   fa12coa,Anteiso-C17:0 CoA Anteisoheptadecanoyl-CoA + Glycerol 3-phosphate -> 1-anteisoheptadecanoyl-sn-glycerol 3-phosphate (14-methyl-hexadecanoyl, anteiso-C17) + Coenzyme A  (cytosol)
   Genes: CN74_RS03360 and CN74_RS08585

72. anteisoheptadecanoyl-1-acylglycerol-3-phosphate O-acyltransferase, EC 2.3.1.51
   1-anteisoheptadecanoyl-sn-glycerol 3-phosphate (14-methyl-hexadecanoyl, anteiso-C17) + fa12coa,Anteiso-C17:0 CoA Anteisoheptadecanoyl-CoA -> Coenzyme A + 1,2-dianteisoheptadecanoyl-sn-glycerol 3-phosphate (14-methyl-hexadecanoyl, anteiso-C17)  (cytosol)
   Genes: CN74_RS10615

73. anteisoheptadecanoyl-phosphatidate cytidylyltransferase, EC 2.7.7.41
   CTP + proton + 1,2-dianteisoheptadecanoyl-sn-glycerol 3-phosphate (14-methyl-hexadecanoyl, anteiso-C17) -> CDP-1,2-dianteisoheptadecanoylglycerol (14-methyl-hexadecanoyl, anteiso-C17) + Diphosphate  (cytosol)
   Genes: CN74_RS04375

74. anteisoheptadecanoyl-CDPdiacylglycerolsn-glycerol-3-phosphate 3-phosphatidyltransferase, EC 2.7.8.5
   CDP-1,2-dianteisoheptadecanoylglycerol (14-methyl-hexadecanoyl, anteiso-C17) + Glycerol 3-phosphate -> CMP + proton + Phosphatidylglycerophosphate (14-methyl-hexadecanoyl, anteiso-C17)  (cytosol)
   Genes: CN74_RS13335

75. anteisoheptadecanoyl-Phosphatidylglycerophosphate phosphohydrolase, EC 3.1.3.27
   Water + Phosphatidylglycerophosphate (14-methyl-hexadecanoyl, anteiso-C17) -> Phosphatidylglycerol (14-methyl-hexadecanoyl, anteiso-C17) + hydrogenphosphate  (cytosol)
   Genes: CN74_RS12030

76. anteisoheptadecanoyl-CDPdiacylglycerol-serine O-phosphatidyltransferase, EC 2.7.8.8
   CDP-1,2-dianteisoheptadecanoylglycerol (14-methyl-hexadecanoyl, anteiso-C17) + L-serine -> CMP + proton + Phosphatidylserine (14-methyl-hexadecanoyl, anteiso-C17)  (cytosol)

77. anteisoheptadecanoyl-phosphatidylserine decarboxylase, EC 4.1.1.65
   proton + Phosphatidylserine (14-methyl-hexadecanoyl, anteiso-C17) -> Carbon dioxide + Phosphatidylethanolamine (14-methyl-hexadecanoyl, anteiso-C17)  (cytosol)

78. anteisoheptadecanoyl-phosphatidic acid phosphatase, EC 3.1.3.4
   Water + 1,2-dianteisoheptadecanoyl-sn-glycerol 3-phosphate (14-methyl-hexadecanoyl, anteiso-C17) -> 1,2-Dianteisoheptadecanoyl-sn-glycerol + hydrogenphosphate  (cytosol)

79. anteisoheptadecanoyl-UDP-glucosyltransferase (monoglucosyl)
   1,2-Dianteisoheptadecanoyl-sn-glycerol + UDPglucose <-> proton + Monoglucosyl-1,2 dianteisoheptadecanoylglycerol + UDP  (cytosol)

80. anteisoheptadecanoyl-UDP-glucosyltransferase (diglucosyl)
   Monoglucosyl-1,2 dianteisoheptadecanoylglycerol + UDPglucose <-> Diglucosyl-1,2 dianteisoheptadecanoylglycerol + proton + UDP  (cytosol)

81. anteisoheptadecanoyl-Diacylglycerol kinase, EC 2.7.1.107
   1,2-Dianteisoheptadecanoyl-sn-glycerol + ATP -> ADP + proton + 1,2-dianteisoheptadecanoyl-sn-glycerol 3-phosphate (14-methyl-hexadecanoyl, anteiso-C17)  (cytosol)
   Genes: CN74_RS09175

82. isotetradecanoyl-glycerol-3-phosphate O-acyltransferase, EC 2.3.1.15
   Glycerol 3-phosphate + proton + fa1coa,Iso-C14:0 CoA Isotetradecanoyl-CoA -> 1-isotetradecanoyl-sn-glycerol 3-phosphate (12-methyl-tridecanoyl, iso-C14) + Coenzyme A  (cytosol)
   Genes: CN74_RS08585 and CN74_RS03360

83. isotetradecanoyl-1-acylglycerol-3-phosphate O-acyltransferase, EC 2.3.1.51
   1-isotetradecanoyl-sn-glycerol 3-phosphate (12-methyl-tridecanoyl, iso-C14) + fa1coa,Iso-C14:0 CoA Isotetradecanoyl-CoA -> Coenzyme A + proton + 1,2-diisotetradecanoyl-sn-glycerol 3-phosphate (12-methyl-tridecanoyl, iso-C14)  (cytosol)
   Genes: CN74_RS10615

84. isotetradecanoyl-phosphatidate cytidylyltransferase, EC 2.7.7.41
   CTP + proton + 1,2-diisotetradecanoyl-sn-glycerol 3-phosphate (12-methyl-tridecanoyl, iso-C14) -> CDP-1,2-diisotetradecanoylglycerol (12-methyl-tridecanoyl, iso-C14) + Diphosphate  (cytosol)
   Genes: CN74_RS04375

85. isotetradecanoyl-CDPdiacylglycerolsn-glycerol-3-phosphate 3-phosphatidyltransferase, EC 2.7.8.5
   CDP-1,2-diisotetradecanoylglycerol (12-methyl-tridecanoyl, iso-C14) + Glycerol 3-phosphate -> CMP + proton + Phosphatidylglycerophosphate (12-methyltridecanoyl, iso-C14)  (cytosol)
   Genes: CN74_RS13335

86. isotetradecanoyl-Phosphatidylglycerophosphate phosphohydrolase, EC 3.1.3.27
   Water + Phosphatidylglycerophosphate (12-methyltridecanoyl, iso-C14) -> Phosphatidylglycerol (12-methyltridecanoyl, iso-C14) + hydrogenphosphate  (cytosol)
   Genes: CN74_RS12030

87. isopentadecanoyl-glycerol-3-phosphate O-acyltransferase, EC 2.3.1.15
   Glycerol 3-phosphate + proton + fa3coa,Iso-C15:0 CoA Isopentadecanoyl-CoA -> 1-isopentadecanoyl-sn-glycerol 3-phosphate (13-methyl-tetradecanoyl, iso-C15) + Coenzyme A  (cytosol)
   Genes: CN74_RS08585 and CN74_RS03360

88. isopentadecanoyl-1-acylglycerol-3-phosphate O-acyltransferase, EC 2.3.1.51
   1-isopentadecanoyl-sn-glycerol 3-phosphate (13-methyl-tetradecanoyl, iso-C15) + fa3coa,Iso-C15:0 CoA Isopentadecanoyl-CoA -> Coenzyme A + proton + 1,2-diisopentadecanoyl-sn-glycerol 3-phosphate (13-methyl-tetradecanoyl, iso-C15)  (cytosol)
   Genes: CN74_RS10615

89. isopentadecanoyl-phosphatidate cytidylyltransferase, EC 2.7.7.41
   CTP + proton + 1,2-diisopentadecanoyl-sn-glycerol 3-phosphate (13-methyl-tetradecanoyl, iso-C15) -> CDP-1,2-diisopentadecanoylglycerol (13-methyl-tetradecanoyl, iso-C15) + Diphosphate  (cytosol)
   Genes: CN74_RS04375

90. isopentadecanoyl-CDPdiacylglycerolsn-glycerol-3-phosphate 3-phosphatidyltransferase, EC 2.7.8.5
   CDP-1,2-diisopentadecanoylglycerol (13-methyl-tetradecanoyl, iso-C15) + Glycerol 3-phosphate -> CMP + proton + Phosphatidylglycerophosphate (13-methyltetradecanoyl, iso-C15)  (cytosol)
   Genes: CN74_RS13335

91. isopentadecanoyl-Phosphatidylglycerophosphate phosphohydrolase, EC 3.1.3.27
   Water + Phosphatidylglycerophosphate (13-methyltetradecanoyl, iso-C15) -> Phosphatidylglycerol (13-methyltetradecanoyl, iso-C15) + hydrogenphosphate  (cytosol)
   Genes: CN74_RS12030

92. isohexadecanoyl-glycerol-3-phosphate O-acyltransferase, EC 2.3.1.15
   Glycerol 3-phosphate + proton + fa6coa,Iso-C16:0 CoA Isohexadecanoyl-CoA -> 1-isohexadecanoyl-sn-glycerol 3-phosphate (14-methyl-pentadecanoyl, iso-C16) + Coenzyme A  (cytosol)
   Genes: CN74_RS03360 and CN74_RS08585

93. isohexadecanoyl-1-acylglycerol-3-phosphate O-acyltransferase, EC 2.3.1.51
   1-isohexadecanoyl-sn-glycerol 3-phosphate (14-methyl-pentadecanoyl, iso-C16) + fa6coa,Iso-C16:0 CoA Isohexadecanoyl-CoA -> Coenzyme A + proton + 1,2-diisohexadecanoyl-sn-glycerol 3-phosphate (14-methyl-pentadecanoyl, iso-C16)  (cytosol)
   Genes: CN74_RS10615

94. isohexadecanoyl-phosphatidate cytidylyltransferase, EC 2.7.7.41
   CTP + proton + 1,2-diisohexadecanoyl-sn-glycerol 3-phosphate (14-methyl-pentadecanoyl, iso-C16) -> CDP-1,2-diisohexadecanoylglycerol (14-methyl-pentadecanoyl, iso-C16) + Diphosphate  (cytosol)
   Genes: CN74_RS04375

95. isohexadecanoyl-CDPdiacylglycerolsn-glycerol-3-phosphate 3-phosphatidyltransferase, EC 2.7.8.5
   CDP-1,2-diisohexadecanoylglycerol (14-methyl-pentadecanoyl, iso-C16) + Glycerol 3-phosphate -> CMP + proton + Phosphatidylglycerophosphate (14-methylpentadecanoyl, iso-C16)  (cytosol)
   Genes: CN74_RS13335

96. isohexadecanoyl-Phosphatidylglycerophosphate phosphohydrolase, EC 3.1.3.27
   Water + Phosphatidylglycerophosphate (14-methylpentadecanoyl, iso-C16) -> Phosphatidylglycerol (14-methylpentadecanoyl, iso-C16) + hydrogenphosphate  (cytosol)
   Genes: CN74_RS12030

97. isoheptadecanoyl-glycerol-3-phosphate O-acyltransferase, EC 2.3.1.15
   Glycerol 3-phosphate + fa11coa, Iso-C17:0 CoA Isoheptadecanoyl-CoA -> 1-isoheptadecanoyl-sn-glycerol 3-phosphate (15-methyl-hexadecanoyl, iso-C17) + Coenzyme A  (cytosol)
   Genes: CN74_RS08585 and CN74_RS03360

98. isoheptadecanoyl-1-acylglycerol-3-phosphate O-acyltransferase, EC 2.3.1.51
   1-isoheptadecanoyl-sn-glycerol 3-phosphate (15-methyl-hexadecanoyl, iso-C17) + fa11coa, Iso-C17:0 CoA Isoheptadecanoyl-CoA -> Coenzyme A + 1,2-diisoheptadecanoyl-sn-glycerol 3-phosphate (15-methyl-hexadecanoyl, iso-C17)  (cytosol)
   Genes: CN74_RS10615

99. isoheptadecanoyl-phosphatidate cytidylyltransferase, EC 2.7.7.41
   CTP + proton + 1,2-diisoheptadecanoyl-sn-glycerol 3-phosphate (15-methyl-hexadecanoyl, iso-C17) -> CDP-1,2-diisoheptadecanoylglycerol (15-methyl-hexadecanoyl, iso-C17) + Diphosphate  (cytosol)
   Genes: CN74_RS04375

100. isoheptadecanoyl-CDPdiacylglycerolsn-glycerol-3-phosphate 3-phosphatidyltransferase, EC 2.7.8.5
   CDP-1,2-diisoheptadecanoylglycerol (15-methyl-hexadecanoyl, iso-C17) + Glycerol 3-phosphate -> CMP + proton + Phosphatidylglycerophosphate (15-methyl-hexadecanoyl, iso-C17)  (cytosol)
   Genes: CN74_RS13335

101. isoheptadecanoyl-Phosphatidylglycerophosphate phosphohydrolase, EC 3.1.3.27
   Water + Phosphatidylglycerophosphate (15-methyl-hexadecanoyl, iso-C17) -> Phosphatidylglycerol (15-methyl-hexadecanoyl, iso-C17) + hydrogenphosphate  (cytosol)
   Genes: CN74_RS12030

102. isoheptadecanoyl-CDPdiacylglycerol-serine O-phosphatidyltransferase, EC 2.7.8.8
   CDP-1,2-diisoheptadecanoylglycerol (15-methyl-hexadecanoyl, iso-C17) + L-serine -> CMP + proton + Phosphatidylserine (15-methyl-hexadecanoyl, iso-C17)  (cytosol)

103. isoheptadecanoyl-phosphatidylserine decarboxylase, EC 4.1.1.65
   proton + Phosphatidylserine (15-methyl-hexadecanoyl, iso-C17) -> Carbon dioxide + Phosphatidylethanolamine (15-methyl-hexadecanoyl, iso-C17)  (cytosol)

104. isoheptadecanoyl-phosphatidic acid phosphatase, EC 3.1.3.4
   Water + 1,2-diisoheptadecanoyl-sn-glycerol 3-phosphate (15-methyl-hexadecanoyl, iso-C17) -> 1,2-Diisoheptadecanoyl-sn-glycerol + hydrogenphosphate  (cytosol)

105. isoheptadecanoyl-Diacylglycerol kinase, EC 2.7.1.107
   1,2-Diisoheptadecanoyl-sn-glycerol + ATP -> ADP + proton + 1,2-diisoheptadecanoyl-sn-glycerol 3-phosphate (15-methyl-hexadecanoyl, iso-C17)  (cytosol)
   Genes: CN74_RS09175

106. glycerol-3-phosphate cytidylyltransferase, EC 2.7.7.39
   CTP + Glycerol 3-phosphate + proton -> CDPglycerol + Diphosphate  (cytosol)

107. Glycerol-3-Phosphate Dehydrogenase (NAD), EC 1.1.1.94
   Glycerol 3-phosphate + Nicotinamide adenine dinucleotide <-> Dihydroxyacetone phosphate + proton + Nicotinamide adenine dinucleotide - reduced  (cytosol)
   Genes: CN74_RS12680

108. glycerol-3-phosphate dehydrogenase (NADP), EC 1.1.1.94
   Glycerol 3-phosphate + Nicotinamide adenine dinucleotide phosphate -> Dihydroxyacetone phosphate + proton + Nicotinamide adenine dinucleotide phosphate - reduced  (cytosol)
   Genes: CN74_RS12680

109. glycerol 3 phosphate oxidase, EC 1.1.3.21
   Glycerol 3-phosphate + O2 -> Dihydroxyacetone phosphate + Hydrogen peroxide  (cytosol)
   Genes: CN74_RS13140

110. apolipoprotein N acyl transferase, EC 2.3.1.-
   Acetyl-CoA + Water + 2,3,4,5-Tetrahydrodipicolinate <-> N Acetyl L 2 amino 6 oxopimelate + Coenzyme A  (cytosol)
   Genes: 760883.3.29.peg

111. diacylglycerol kinase (n-C12:0), EC 2.7.1.107
   1,2-Diacyl-sn-glycerol (didodecanoyl, n-C12:0) + ATP -> ADP + proton + 1,2-didodecanoyl-sn-glycerol 3-phosphate  (cytosol)
   Genes: CN74_RS09175

112. diacylglycerol kinase (n-C14:0), EC 2.7.1.107
   1,2-Diacyl-sn-glycerol (ditetradecanoyl, n-C14:0) + ATP -> ADP + proton + 1,2-ditetradecanoyl-sn-glycerol 3-phosphate  (cytosol)
   Genes: CN74_RS09175

113. diacylglycerol kinase (n-C14:1), EC 2.7.1.107
   1,2-Diacyl-sn-glycerol (ditetradec-7-enoyl, n-C14:1) + ATP -> ADP + proton + 1,2-ditetradec-7-enoyl-sn-glycerol 3-phosphate  (cytosol)
   Genes: CN74_RS09175

114. diacylglycerol kinase (n-C16:0), EC 2.7.1.107
   1,2-Diacyl-sn-glycerol (dihexadecanoyl, n-C16:0) + ATP -> ADP + proton + 1,2-dihexadecanoyl-sn-glycerol 3-phosphate  (cytosol)
   Genes: CN74_RS09175

115. diacylglycerol kinase (n-C16:1), EC 2.7.1.107
   1,2-Diacyl-sn-glycerol (dihexadec-9-enoyl, n-C16:1) + ATP -> ADP + proton + 1,2-dihexadec-9-enoyl-sn-glycerol 3-phosphate  (cytosol)
   Genes: CN74_RS09175

116. diacylglycerol kinase (n-C18:1), EC 2.7.1.107
   1,2-Diacyl-sn-glycerol (dioctadec-11-enoyl, n-C18:1) + ATP -> ADP + proton + 1,2-dioctadec-11-enoyl-sn-glycerol 3-phosphate  (cytosol)
   Genes: CN74_RS09175

117. Glycerophosphodiester Phosphodiesterase (Glycerophosphocholine), EC 3.1.4.2, 3.1.4.46
   sn-Glycero-3-phosphocholine + Water -> Choline + Glycerol 3-phosphate + proton  (cytosol)
   Genes: CN74_RS09305

118. Glycerophosphodiester phosphodiesterase (Glycerophosphoethanolamine), EC 3.1.4.46
   sn-Glycero-3-phosphoethanolamine + Water -> Ethanolamine + Glycerol 3-phosphate + proton  (cytosol)
   Genes: CN74_RS09305

119. Glycerophosphodiester phosphodiesterase (Glycerophosphoglycerol), EC 3.1.4.46
   Glycerophosphoglycerol + Water -> Glycerol 3-phosphate + Glycerol + proton  (cytosol)
   Genes: CN74_RS09305

120. anteisopentadecanoyl-Diacylglycerol kinase, EC 2.7.1.107
   1,2-Dianteisopentadecanoyl-sn-glycerol + ATP -> ADP + proton + 1,2-dianteisopentadecanoyl-sn-glycerol 3-phosphate (12-methyl-tetradecanoyl, anteiso-C15)  (cytosol)
   Genes: CN74_RS09175

121. isohexadecanoyl-Diacylglycerol kinase, EC 2.7.1.107
   1,2-Diisohexadecanoyl-sn-glycerol + ATP -> ADP + proton + 1,2-diisohexadecanoyl-sn-glycerol 3-phosphate (14-methyl-pentadecanoyl, iso-C16)  (cytosol)
   Genes: CN74_RS09175

122. isopentadecanoyl-Diacylglycerol kinase, EC 2.7.1.107
   1,2-Diisopentadecanoyl-sn-glycerol + ATP -> ADP + proton + 1,2-diisopentadecanoyl-sn-glycerol 3-phosphate (13-methyl-tetradecanoyl, iso-C15)  (cytosol)
   Genes: CN74_RS09175

123. isotetradecanoyl-Diacylglycerol kinase, EC 2.7.1.107
   1,2-Diisotetradecanoyl-sn-glycerol + ATP -> ADP + proton + 1,2-diisotetradecanoyl-sn-glycerol 3-phosphate (12-methyl-tridecanoyl, iso-C14)  (cytosol)
   Genes: CN74_RS09175

Genes: CN74_RS08110, CN74_RS10615, 760883.3.29.peg, CN74_RS04065, CN74_RS09175, CN74_RS04375, CN74_RS03360, CN74_RS08585, CN74_RS12680, CN74_RS13140, CN74_RS04335, CN74_RS13145, CN74_RS09305, CN74_RS12030, CN74_RS13335